Pathway: Metabolic pathways - Pseudomonas aeruginosa DK2 (part 7 of 10)
KEGG pathway pdk01100
Organism: Pseudomonas aeruginosa DK2 (Prokaryotes > Bacteria > other Gammaproteobacteria > Pseudomonas)
Derived from the reference map by orthology, which does not show that the pathway is active here.

[Further reactions]
  UDP-N-acetyl-alpha-D-glucosamine <=> UDP-2-acetamido-4-dehydro-2,6-dideoxyglucose. UDP-N-acetyl-alpha-D-glucosamine <=> UDP-2-acetamido-4-dehydro-2,6-dideoxyglucose + H2O (R10266, EC 4.2.1.135). Catalysed by UDP-N-acetylglucosamine 4,6-dehydratase: PADK2_08625.
  2-trans,6-trans-Farnesal <=> Farnesoic acid. 2-trans,6-trans-Farnesal + NAD+ + H2O <=> Farnesoic acid + NADH + H+ (R08146, EC 1.2.1.3). Catalysed by aldehyde dehydrogenase (NAD+): PADK2_25985.
  Nicotinate <=> 6-Hydroxynicotinate. Nicotinate + H2O + 2 Ferricytochrome <=> 6-Hydroxynicotinate + 2 Ferrocytochrome + 2 H+ (R09473, EC 1.17.2.1). Catalysed by nicotinate dehydrogenase subunit A: PADK2_17700; nicotinate dehydrogenase subunit B: PADK2_17705.
  L-Threonine <=> 2-Oxobutanoate. L-Threonine <=> 2-Oxobutanoate + Ammonia (R00996, EC 4.3.1.19). Catalysed by threonine dehydratase: PADK2_01655, PADK2_19010, PADK2_21450.
  7,8-Dihydroneopterin 3'-triphosphate <=> 6-Pyruvoyltetrahydropterin. 7,8-Dihydroneopterin 3'-triphosphate <=> 6-Pyruvoyltetrahydropterin + Triphosphate (R04286, EC 4.2.3.12). Catalysed by 6-pyruvoyltetrahydropterin/6-carboxytetrahydropterin synthase: PADK2_11320.
  Ammonia <=> L-Glutamine. ATP + L-Glutamate + Ammonia <=> ADP + Orthophosphate + L-Glutamine (R00253, EC 6.3.1.2). Catalysed by glutamine synthetase: PADK2_01470, PADK2_01480, PADK2_07490, PADK2_15450, PADK2_17885, PADK2_27090, PADK2_29280, PADK2_29350.
  L-Aspartate 4-semialdehyde <=> L-2,4-Diaminobutanoate. L-Glutamate + L-Aspartate 4-semialdehyde <=> 2-Oxoglutarate + L-2,4-Diaminobutanoate (R06977, EC 2.6.1.76). Catalysed by diaminobutyrate-2-oxoglutarate transaminase: PADK2_13205.
  Propanoyl-CoA <=> Propenoyl-CoA. Electron-transferring flavoprotein + Propanoyl-CoA <=> Reduced electron-transferring flavoprotein + Propenoyl-CoA (R04432, EC 1.3.8.1). Catalysed by butyryl-CoA dehydrogenase: PADK2_12470.
  3-Oxopropanoate <=> Acetyl-CoA. 3-Oxopropanoate + CoA + NAD+ <=> Acetyl-CoA + CO2 + NADH + H+ (R00705, EC 1.2.1.18, 1.2.1.27). Catalysed by malonate-semialdehyde dehydrogenase (acetylating) / methylmalonate-semialdehyde dehydrogenase: PADK2_00665, PADK2_06500, PADK2_21965.
  3-Oxopropanoate <=> Acetyl-CoA. 3-Oxopropanoate + CoA + NADP+ <=> Acetyl-CoA + CO2 + NADPH + H+ (R00706, EC 1.2.1.18). Catalysed by malonate-semialdehyde dehydrogenase (acetylating) / methylmalonate-semialdehyde dehydrogenase: PADK2_00665, PADK2_06500, PADK2_21965.
  N-Acylsphingosine <=> Sphingosine. N-Acylsphingosine + H2O <=> Fatty acid + Sphingosine (R01494, EC 3.5.1.23). Catalysed by neutral ceramidase: PADK2_21480.
  Reduced FMN <=> FMN. Reduced FMN + NAD+ <=> FMN + NADH + H+ (R05705, EC 1.5.1.36). Catalysed by flavin reductase (NADH): PADK2_03865.
  5-Carboxymethyl-2-hydroxymuconate <=> 5-Carboxy-2-oxohept-3-enedioate (R04379, EC 5.3.3.10). Catalysed by 5-carboxymethyl-2-hydroxymuconate isomerase: PADK2_15825.
  p-Cumate <=> cis-2,3-Dihydroxy-2,3-dihydro-p-cumate. p-Cumate + Oxygen + NADH + H+ <=> cis-2,3-Dihydroxy-2,3-dihydro-p-cumate + NAD+ (R05247, EC 1.14.12.25). Catalysed by p-cumate 2,3-dioxygenase subunit alpha: PADK2_15235; p-cumate 2,3-dioxygenase subunit beta: PADK2_15225.
  Acetoacetate <=> (R)-3-Hydroxybutanoate. (R)-3-Hydroxybutanoate + NAD+ <=> Acetoacetate + NADH + H+ (R01361, EC 1.1.1.30). Catalysed by 3-hydroxybutyrate dehydrogenase: PADK2_15635.
  1-Dephospho-KDO2-lipid A <=> 1-PEtN-KDO2-lipid A. Phosphatidylethanolamine + 1-Dephospho-KDO2-lipid A <=> Diacylglycerol + 1-PEtN-KDO2-lipid A (R12202, EC 2.7.8.43). Catalysed by lipid A ethanolaminephosphotransferase: PADK2_07720, PADK2_15795.
  3-Aminopropanal <=> beta-Alanine. 3-Aminopropanal + NAD+ + H2O <=> beta-Alanine + NADH + H+ (R00904, EC 1.2.1.3). Catalysed by aldehyde dehydrogenase (NAD+): PADK2_25985.
  8-Amino-7-(carboxyamino)nonanoate <=> Dethiobiotin. 8-Amino-7-(carboxyamino)nonanoate + ATP <=> Dethiobiotin + ADP + Orthophosphate (R12934, EC 6.3.3.3). Catalysed by dethiobiotin synthetase: bioD.
  CDP-4-dehydro-6-deoxy-D-glucose <=> CDP-4-dehydro-3,6-dideoxy-D-glucose. CDP-4-dehydro-3,6-dideoxy-D-glucose + NAD+ + H2O <=> CDP-4-dehydro-6-deoxy-D-glucose + NADH + H+ (R03391, EC 1.17.1.1). Catalysed by CDP-4-dehydro-6-deoxyglucose reductase, E3: PADK2_27705.
  CDP-4-dehydro-6-deoxy-D-glucose <=> CDP-4-dehydro-3,6-dideoxy-D-glucose. CDP-4-dehydro-3,6-dideoxy-D-glucose + NADP+ + H2O <=> CDP-4-dehydro-6-deoxy-D-glucose + NADPH + H+ (R03392, EC 1.17.1.1). Catalysed by CDP-4-dehydro-6-deoxyglucose reductase, E3: PADK2_27705.
  S-Adenosyl-L-homocysteine <=> L-Homocysteine. S-Adenosyl-L-homocysteine + H2O <=> Adenosine + L-Homocysteine (R00192, EC 3.13.2.1). Catalysed by adenosylhomocysteinase: PADK2_02180.
  1D-myo-Inositol 3-phosphate <=> myo-Inositol. 1D-myo-Inositol 3-phosphate + H2O <=> myo-Inositol + Orthophosphate (R01187, EC 3.1.3.25). Catalysed by myo-inositol-1(or 4)-monophosphatase: PADK2_05235.
  L-Arginine <=> Agmatine. L-Arginine <=> Agmatine + CO2 (R00566, EC 4.1.1.19). Catalysed by arginine decarboxylase: PADK2_16575; arginine decarboxylase: PADK2_25680.
  (S)-Malate <=> Pyruvate + CO2. (S)-Malate + NADP+ <=> Pyruvate + CO2 + NADPH + H+ (R00216, EC 1.1.1.40). Catalysed by malate dehydrogenase (oxaloacetate-decarboxylating)(NADP+): PADK2_26725.
  UDP-alpha-D-galactose <=> UDP-glucose. UDP-glucose <=> UDP-alpha-D-galactose (R00291, EC 5.1.3.2). Catalysed by UDP-glucose 4-epimerase: PADK2_03985.
  sn-Glycerol 3-phosphate <=> 1-Acyl-sn-glycerol 3-phosphate. sn-Glycerol 3-phosphate + Acyl-CoA <=> 1-Acyl-sn-glycerol 3-phosphate + CoA (R00851, EC 2.3.1.15). Catalysed by glycerol-3-phosphate O-acyltransferase: PADK2_05975.
  1-Acyl-sn-glycerol 3-phosphate <=> Phosphatidate. Phosphatidate + CoA <=> 1-Acyl-sn-glycerol 3-phosphate + Acyl-CoA (R02241, EC 2.3.1.51). Catalysed by 1-acyl-sn-glycerol-3-phosphate acyltransferase: PADK2_00025.
  (S)-1-Pyrroline-5-carboxylate <=> L-Proline. L-Proline + NAD+ <=> (S)-1-Pyrroline-5-carboxylate + NADH + H+ (R01248, EC 1.5.1.2). Catalysed by pyrroline-5-carboxylate reductase: PADK2_01980.
  N6-Hydroxy-L-lysine <=> N6-Acetyl-N6-hydroxy-L-lysine. Acetyl-CoA + N6-Hydroxy-L-lysine <=> CoA + N6-Acetyl-N6-hydroxy-L-lysine (R03168, EC 2.3.1.102). Catalysed by acetyl CoA:N6-hydroxylysine acetyl transferase: PADK2_13085.
  Prephenate <=> 3-(4-Hydroxyphenyl)pyruvate. Prephenate + NAD+ <=> 3-(4-Hydroxyphenyl)pyruvate + CO2 + NADH + H+ (R01728, EC 1.3.1.12). Catalysed by cyclohexadieny/prephenate dehydrogenase / 3-phosphoshikimate 1-carboxyvinyltransferase: PADK2_08515.
  4-Aminobutanoate <=> Succinate semialdehyde. 4-Aminobutanoate + 2-Oxoglutarate <=> Succinate semialdehyde + L-Glutamate (R01648, EC 2.6.1.19). Catalysed by 5-aminovalerate/4-aminobutyrate aminotransferase: PADK2_01320.
  Succinate semialdehyde <=> Succinate. Succinate semialdehyde + NAD+ + H2O <=> Succinate + NADH + H+ (R00713, EC 1.2.1.16). Catalysed by succinate-semialdehyde dehydrogenase / glutarate-semialdehyde dehydrogenase: gabD.
  Succinate semialdehyde <=> Succinate. Succinate semialdehyde + NADP+ + H2O <=> Succinate + NADPH + H+ (R00714, EC 1.2.1.16, 1.2.1.79). Catalysed by succinate-semialdehyde dehydrogenase / glutarate-semialdehyde dehydrogenase: gabD.
  Siroheme <=> 12,18-Didecarboxysiroheme. Siroheme <=> 12,18-Didecarboxysiroheme + 2 CO2 (R12000, EC 4.1.1.111). Catalysed by siroheme decarboxylase: PADK2_02575, PADK2_02580, PADK2_02585, PADK2_02590.
  L-Arogenate <=> L-Phenylalanine. L-Arogenate <=> L-Phenylalanine + H2O + CO2 (R00691, EC 4.2.1.51, 4.2.1.91). Catalysed by cyclohexadienyl dehydratase: PADK2_06885; chorismate mutase / prephenate dehydratase: PADK2_08505.
  GDP-4-amino-4,6-dideoxy-alpha-D-mannose <=> GDP-4-acetamido-4,6-dideoxy-alpha-D-mannose. Acetyl-CoA + GDP-4-amino-4,6-dideoxy-alpha-D-mannose <=> CoA + GDP-4-acetamido-4,6-dideoxy-alpha-D-mannose (R10514, EC 2.3.1.227). Catalysed by GDP-perosamine N-acetyltransferase: PADK2_19960.
  L-Ornithine <=> Putrescine. L-Ornithine <=> Putrescine + CO2 (R00670, EC 4.1.1.17). Catalysed by ornithine decarboxylase: PADK2_23525.
  Nitrate <=> Nitrite. Nitrate + Hydroquinone <=> Nitrite + Quinone + H2O (R09497, EC 1.7.5.1). Catalysed by nitrate reductase / nitrite oxidoreductase, alpha subunit: PADK2_04960; nitrate reductase / nitrite oxidoreductase, beta subunit: PADK2_04965; nitrate reductase gamma subunit: PADK2_04975.
  Thiosulfate <=> Tetrathionate. 2 Thiosulfate + 2 Ferricytochrome c <=> Tetrathionate + 2 Ferrocytochrome c (R00029, EC 1.8.2.2). Catalysed by thiosulfate dehydrogenase: PADK2_12840, PADK2_24285.
  Hexadecanoic acid <=> Palmitoyl-CoA. ATP + Hexadecanoic acid + CoA <=> AMP + Palmitoyl-CoA + Diphosphate (R01280, EC 6.2.1.3). Catalysed by long-chain-fatty-acid---CoA ligase: PADK2_07785, PADK2_07790, PADK2_17625.
  Ubiquinone + NADH + H+ => Ubiquinol + NAD+. Ubiquinone + NADH + H+ + 4 H+ <=> Ubiquinol + NAD+ + 4 H+ (R11945, EC 7.1.1.2). Catalysed by NADH-quinone oxidoreductase subunit A: PADK2_16235; NADH-quinone oxidoreductase subunit E: PADK2_11460; NADH-quinone oxidoreductase subunit F: PADK2_11455; NADH-quinone oxidoreductase subunit G: PADK2_11450; NADH-quinone oxidoreductase subunit H: PADK2_11445; NADH-quinone oxidoreductase subunit I: PADK2_11440; NADH-quinone oxidoreductase subunit J: PADK2_11435; NADH-quinone oxidoreductase subunit K: PADK2_11430; NADH-quinone oxidoreductase subunit L: PADK2_11425; NADH-quinone oxidoreductase subunit M: PADK2_11420; NADH-quinone oxidoreductase subunit N: PADK2_11415; NADH-quinone oxidoreductase subunit C/D: PADK2_11465.
  D-Ribose 5-phosphate <=> 5-Phospho-alpha-D-ribose 1-diphosphate. ATP + D-Ribose 5-phosphate <=> AMP + 5-Phospho-alpha-D-ribose 1-diphosphate (R01049, EC 2.7.6.1). Catalysed by ribose-phosphate pyrophosphokinase: PADK2_24805.
  2-Oxoadipate <=> Glutaryl-CoA. 2-Oxoadipate + CoA + NAD+ <=> Glutaryl-CoA + CO2 + NADH + H+ (R01933, EC 1.2.1.-). Catalysed by dihydrolipoyl dehydrogenase: PADK2_14025, PADK2_17770, PADK2_25630; 2-oxoglutarate dehydrogenase E2 component (dihydrolipoamide succinyltransferase): PADK2_17775.
  3-Dehydroshikimate <=> 3,4-Dihydroxybenzoate. 3-Dehydroshikimate <=> 3,4-Dihydroxybenzoate + H2O (R01627, EC 4.2.1.118). Catalysed by 3-dehydroshikimate dehydratase: PADK2_01200.
  Malonyl-[acyl-carrier protein] + Hexadecanoyl-[acp] <=> 3-Oxostearoyl-[acp]. Hexadecanoyl-[acp] + Malonyl-[acyl-carrier protein] <=> 3-Oxostearoyl-[acp] + Acyl-carrier protein + CO2 (R07762, EC 2.3.1.179, 2.3.1.41). Catalysed by 3-oxoacyl-[acyl-carrier-protein] synthase I: PADK2_00510, PADK2_17665; 3-oxoacyl-[acyl-carrier-protein] synthase II: PADK2_09530, PADK2_18795.
  3-Oxostearoyl-[acp] <=> (3R)-3-Hydroxyoctadecanoyl-[acyl-carrier protein]. 3-Oxostearoyl-[acp] + NADPH + H+ <=> (3R)-3-Hydroxyoctadecanoyl-[acyl-carrier protein] + NADP+ (R07763, EC 1.1.1.100). Catalysed by 3-oxoacyl-[acyl-carrier protein] reductase: fabG, PADK2_03880, PADK2_18375, PADK2_29360.
  (3R)-3-Hydroxyoctadecanoyl-[acyl-carrier protein] <=> (2E)-Octadecenoyl-[acp]. (3R)-3-Hydroxyoctadecanoyl-[acyl-carrier protein] <=> (2E)-Octadecenoyl-[acp] + H2O (R07764, EC 2.3.1.-, 4.2.1.-). Catalysed by 3-hydroxyacyl-[acyl-carrier-protein] dehydratase: fabZ.
  (2E)-Octadecenoyl-[acp] <=> Octadecanoyl-[acyl-carrier protein]. (2E)-Octadecenoyl-[acp] + NADH + H+ <=> Octadecanoyl-[acyl-carrier protein] + NAD+ (R07765, EC 1.3.1.9). Catalysed by enoyl-[acyl-carrier protein] reductase I: PADK2_16635.
  Retinol <=> Retinal. Retinol + NAD+ <=> Retinal + NADH + H+ (R02124, EC 1.1.1.1). Catalysed by S-(hydroxymethyl)glutathione dehydrogenase / alcohol dehydrogenase: PADK2_06195; alcohol dehydrogenase, propanol-preferring: PADK2_28870.
  CoA <=> Acyl-carrier protein. CoA + Apo-[acyl-carrier protein] <=> Adenosine 3',5'-bisphosphate + Acyl-carrier protein (R01625, EC 2.7.8.7). Catalysed by enterobactin synthetase component D / holo-[acyl-carrier protein] synthase: PADK2_19820.
  Acyl-carrier protein <=> Pantetheine 4'-phosphate. Acyl-carrier protein + H2O <=> Pantetheine 4'-phosphate + Apo-[acyl-carrier protein] (R01623, EC 3.1.4.14). Catalysed by acyl carrier protein phosphodiesterase: PADK2_22680.
  Pantetheine 4'-phosphate <=> Dephospho-CoA. Dephospho-CoA + H2O <=> Pantetheine 4'-phosphate + AMP (R03036, EC 3.6.1.9). Catalysed by nucleoside triphosphate diphosphatase: mazG (PADK2_21030).
  Acetoacetyl-CoA <=> Acetoacetate. ATP + Acetoacetate + CoA <=> AMP + Diphosphate + Acetoacetyl-CoA (R01357, EC 6.2.1.16). Catalysed by acetoacetyl-CoA synthetase: PADK2_15665.
  Acetoacetyl-CoA <=> (S)-3-Hydroxybutanoyl-CoA. (S)-3-Hydroxybutanoyl-CoA + NADP+ <=> Acetoacetyl-CoA + NADPH + H+ (R01976, EC 1.1.1.157). Catalysed by 3-hydroxybutyryl-CoA dehydrogenase: PADK2_06390, PADK2_17570.
  (S)-3-Hydroxybutanoyl-CoA <=> (R)-3-Hydroxybutanoyl-CoA (R03276, EC 5.1.2.3). Catalysed by 3-hydroxyacyl-CoA dehydrogenase / enoyl-CoA hydratase / 3-hydroxybutyryl-CoA epimerase: PADK2_17005; 3-hydroxyacyl-CoA dehydrogenase / enoyl-CoA hydratase / 3-hydroxybutyryl-CoA epimerase / enoyl-CoA isomerase: fadB.
  (R)-3-Hydroxybutanoyl-CoA <=> Poly-beta-hydroxybutyrate. n (R)-3-Hydroxybutanoyl-CoA <=> Poly-beta-hydroxybutyrate + n CoA (R04254, EC 2.3.1.304). Catalysed by poly[(R)-3-hydroxyalkanoate] polymerase subunit PhaC: PADK2_26775, PADK2_26785.
  Crotonoyl-CoA <=> Butanoyl-CoA. Butanoyl-CoA + NAD+ <=> Crotonoyl-CoA + NADH + H+ (R01171, EC 1.3.1.44). Catalysed by enoyl-[acyl-carrier protein] reductase / trans-2-enoyl-CoA reductase (NAD+): PADK2_09605.
  3-Oxopropanoate <=> beta-Alanine. L-Alanine + 3-Oxopropanoate <=> Pyruvate + beta-Alanine (R00907, EC 2.6.1.18). Catalysed by beta-alanine--pyruvate transaminase: PADK2_00675, PADK2_28300.
  Propanoyl-CoA <=> Propanoyl phosphate. Propanoyl-CoA + Orthophosphate <=> Propanoyl phosphate + CoA (R00921, EC 2.3.1.8). Catalysed by phosphate acetyltransferase: PADK2_21535.
  Propanoyl-CoA <=> 2-Methylacetoacetyl-CoA. Propanoyl-CoA + Acetyl-CoA <=> CoA + 2-Methylacetoacetyl-CoA (R00927, EC 2.3.1.16). Catalysed by acetyl-CoA acyltransferase: PADK2_06990, fadA, PADK2_09660.
  Propanoyl-CoA <=> Enzyme N6-(S-propyldihydrolipoyl)lysine. Propanoyl-CoA + Enzyme N6-(dihydrolipoyl)lysine <=> CoA + Enzyme N6-(S-propyldihydrolipoyl)lysine (R10998, EC 2.3.1.168). Catalysed by 2-oxoisovalerate dehydrogenase E2 component (dihydrolipoyl transacylase): PADK2_07185, PADK2_14030.
  Fumarate <=> L-Aspartate. L-Aspartate <=> Fumarate + Ammonia (R00490, EC 4.3.1.1). Catalysed by aspartate ammonia-lyase: aspA (PADK2_28880).
  L-Glutamate <=> L-Glutamine. L-Glutamine + H2O <=> L-Glutamate + Ammonia (R00256, EC 3.5.1.2, 3.5.1.38, 6.3.5.5). Catalysed by glutaminase: PADK2_17520; carbamoyl-phosphate synthase large subunit: carB; carbamoyl-phosphate synthase small subunit: PADK2_25260; glutamin-(asparagin-)ase: PADK2_18955.
  2-Oxoglutaramate <=> 2-Oxoglutarate. 2-Oxoglutaramate + H2O <=> 2-Oxoglutarate + Ammonia (R00269, EC 3.5.1.3). Catalysed by omega-amidase: PADK2_05340.
  L-Glutamate <=> D-Glutamate (R00260, EC 5.1.1.3). Catalysed by glutamate racemase: PADK2_24765.
  2-Oxoglutarate <=> L-Glutamate. 2 L-Glutamate + NADP+ <=> L-Glutamine + 2-Oxoglutarate + NADPH + H+ (R00114, EC 1.4.1.13). Catalysed by glutamate synthase (NADPH) large chain: gltB; glutamate synthase (NADPH) small chain: gltD.
  L-Glutamate <=> (S)-1-Pyrroline-5-carboxylate. (S)-1-Pyrroline-5-carboxylate + NAD+ + 2 H2O <=> L-Glutamate + NADH + H+ (R00707, EC 1.2.1.88). Catalysed by RHH-type transcriptional regulator, proline utilization regulon repressor / proline dehydrogenase / delta 1-pyrroline-5-carboxylate dehydrogenase: PADK2_21780.
  2-Oxoglutarate <=> L-Glutamate. L-Glutamate + NAD+ + H2O <=> 2-Oxoglutarate + Ammonia + NADH + H+ (R00243, EC 1.4.1.2). Catalysed by glutamate dehydrogenase: PADK2_08995.
  Glyoxylate <=> 2-Hydroxy-3-oxopropanoate. 2 Glyoxylate <=> 2-Hydroxy-3-oxopropanoate + CO2 (R00013, EC 4.1.1.47). Catalysed by tartronate-semialdehyde synthase: PADK2_18210.
  Glyoxylate <=> Glycolate. Glycolate + NADP+ <=> Glyoxylate + NADPH + H+ (R00465, EC 1.1.1.79). Catalysed by glyoxylate/hydroxypyruvate/2-ketogluconate reductase: PADK2_04845.
  (4R)-4-Hydroxy-2-oxoglutarate <=> L-erythro-4-Hydroxyglutamate. L-erythro-4-Hydroxyglutamate + 2-Oxoglutarate <=> (4R)-4-Hydroxy-2-oxoglutarate + L-Glutamate (R05052, EC 2.6.1.1). Catalysed by aspartate aminotransferase: PADK2_21350.
  L-erythro-4-Hydroxyglutamate <=> L-1-Pyrroline-3-hydroxy-5-carboxylate. L-1-Pyrroline-3-hydroxy-5-carboxylate + NAD+ + 2 H2O <=> L-erythro-4-Hydroxyglutamate + NADH + H+ (R04444, EC 1.2.1.88). Catalysed by RHH-type transcriptional regulator, proline utilization regulon repressor / proline dehydrogenase / delta 1-pyrroline-5-carboxylate dehydrogenase: PADK2_21780.
  L-erythro-4-Hydroxyglutamate <=> L-1-Pyrroline-3-hydroxy-5-carboxylate. L-1-Pyrroline-3-hydroxy-5-carboxylate + NADP+ + 2 H2O <=> L-erythro-4-Hydroxyglutamate + NADPH + H+ (R04445, EC 1.2.1.88). Catalysed by RHH-type transcriptional regulator, proline utilization regulon repressor / proline dehydrogenase / delta 1-pyrroline-5-carboxylate dehydrogenase: PADK2_21780.
  L-erythro-4-Hydroxyglutamate <=> L-4-Hydroxyglutamate semialdehyde. L-erythro-4-Hydroxyglutamate + NADH + H+ <=> L-4-Hydroxyglutamate semialdehyde + NAD+ + H2O (R05051, EC 1.2.1.88). Catalysed by RHH-type transcriptional regulator, proline utilization regulon repressor / proline dehydrogenase / delta 1-pyrroline-5-carboxylate dehydrogenase: PADK2_21780.
  Glyoxylate <=> Glycolate. Glycolate + Acceptor <=> Glyoxylate + Reduced acceptor (R00476, EC 1.1.99.14). Catalysed by glycolate dehydrogenase FAD-linked subunit: PADK2_28510; glycolate dehydrogenase FAD-binding subunit: glcE; glycolate dehydrogenase iron-sulfur subunit: glcF.
  Pyridoxine <=> Pyridoxine phosphate. ATP + Pyridoxine <=> ADP + Pyridoxine phosphate (R01909, EC 2.7.1.35). Catalysed by pyridoxine kinase: PADK2_29320.
  Hydroxypyruvate <=> 2-Hydroxy-3-oxopropanoate (R01394, EC 5.3.1.22). Catalysed by hydroxypyruvate isomerase: PADK2_18215.
  Glycine <=> L-Threonine. L-Threonine <=> Glycine + Acetaldehyde (R00751, EC 4.1.2.48). Catalysed by threonine aldolase: PADK2_21190, PADK2_28805.
  Glycine <=> Hydrogen cyanide. Glycine + 2 Acceptor <=> Hydrogen cyanide + CO2 + 2 Reduced acceptor (R05704, EC 1.4.99.5). Catalysed by hydrogen cyanide synthase HcnA: PADK2_14690; hydrogen cyanide synthase HcnB: PADK2_14685; hydrogen cyanide synthase HcnC: PADK2_14680.
  Ammonia <=> Hydroxylamine. Ammonia + NAD+ + H2O <=> Hydroxylamine + NADH + H+ (R00143, EC 1.7.99.1). Catalysed by nitrite reductase (NO-forming) / hydroxylamine reductase: PADK2_02610.
  Ammonia <=> Carbamoyl phosphate. ATP + Ammonia + HCO3- <=> ADP + Carbamoyl phosphate + H2O (R00150, EC 2.7.2.2). Catalysed by carbamate kinase: PADK2_27370.
  Oxaloacetate <=> Pyruvate. Oxaloacetate <=> Pyruvate + CO2 (R00217, EC 4.1.1.112). Catalysed by oxaloacetate decarboxylase: PADK2_25850.
  Acetate <=> Acetyl-CoA. ATP + Acetate + CoA <=> ADP + Acetyl-CoA + Orthophosphate (R00229, EC 6.2.1.13). Catalysed by acetate---CoA ligase (ADP-forming): PADK2_20610.
  Acetate <=> Acetyl adenylate. ATP + Acetate <=> Diphosphate + Acetyl adenylate (R00316, EC 6.2.1.1). Catalysed by acetyl-CoA synthetase: PADK2_12455, PADK2_21265, PADK2_25135.
  Acetyl adenylate <=> Acetyl-CoA. Acetyl adenylate + CoA <=> AMP + Acetyl-CoA (R00236, EC 6.2.1.1). Catalysed by acetyl-CoA synthetase: PADK2_12455, PADK2_21265, PADK2_25135.
  Acetaldehyde <=> Acetate. Acetaldehyde + NAD+ + H2O <=> Acetate + NADH + H+ (R00710, EC 1.2.1.3). Catalysed by aldehyde dehydrogenase (NAD+): PADK2_25985; alcohol / (R,R)-butanediol / aldehyde dehydrogenase: PADK2_15085.
  Acetaldehyde <=> Acetate. Acetaldehyde + NADP+ + H2O <=> Acetate + NADPH + H+ (R00711, EC 1.2.1.-). Catalysed by aldehyde dehydrogenase: PADK2_04215, PADK2_15730.
  Acetaldehyde <=> Phosphonoacetaldehyde. Phosphonoacetaldehyde + H2O <=> Acetaldehyde + Orthophosphate (R00747, EC 3.11.1.1). Catalysed by phosphonoacetaldehyde hydrolase: PADK2_19085.
  Methylphosphonate <=> alpha-D-Ribose 1-methylphosphonate 5-triphosphate. ATP + Methylphosphonate <=> alpha-D-Ribose 1-methylphosphonate 5-triphosphate + Adenine (R10185, EC 2.7.8.37). Catalysed by alpha-D-ribose 1-methylphosphonate 5-triphosphate synthase subunit PhnL: PADK2_07395; alpha-D-ribose 1-methylphosphonate 5-triphosphate synthase subunit PhnI: PADK2_07380; alpha-D-ribose 1-methylphosphonate 5-triphosphate synthase subunit PhnH: phnH (PADK2_07375); alpha-D-ribose 1-methylphosphonate 5-triphosphate synthase subunit PhnG: PADK2_07370.
  alpha-D-Ribose 1-methylphosphonate 5-triphosphate <=> alpha-D-Ribose 1-methylphosphonate 5-phosphate. alpha-D-Ribose 1-methylphosphonate 5-triphosphate + H2O <=> alpha-D-Ribose 1-methylphosphonate 5-phosphate + Diphosphate (R10186, EC 3.6.1.63). Catalysed by alpha-D-ribose 1-methylphosphonate 5-triphosphate diphosphatase: PADK2_07400.
  alpha-D-Ribose 1-methylphosphonate 5-phosphate <=> alpha-D-Ribose 1,2-cyclic phosphate 5-phosphate. alpha-D-Ribose 1-methylphosphonate 5-phosphate + S-Adenosyl-L-methionine + Reduced acceptor <=> alpha-D-Ribose 1,2-cyclic phosphate 5-phosphate + Methane + L-Methionine + 5'-Deoxyadenosine + Acceptor (R10204, EC 4.7.1.1). Catalysed by alpha-D-ribose 1-methylphosphonate 5-phosphate C-P lyase: PADK2_07385.
  alpha-D-Ribose 1,2-cyclic phosphate 5-phosphate <=> D-Ribose 1,5-bisphosphate. alpha-D-Ribose 1,2-cyclic phosphate 5-phosphate + H2O <=> D-Ribose 1,5-bisphosphate (R10205, EC 3.1.4.55). Catalysed by phosphoribosyl 1,2-cyclic phosphate phosphodiesterase: phnP (PADK2_07410).
  D-Ribose 1,5-bisphosphate <=> 5-Phospho-alpha-D-ribose 1-diphosphate. D-Ribose 1,5-bisphosphate + ATP <=> 5-Phospho-alpha-D-ribose 1-diphosphate + ADP (R06836, EC 2.7.4.23). Catalysed by ribose 1,5-bisphosphokinase: PADK2_07405.
  (R)-Lactate <=> Methylglyoxal. (R)-Lactate <=> Methylglyoxal + H2O (R09796, EC 4.2.1.130). Catalysed by D-lactate dehydratase / protein deglycase: PADK2_19995.
  Acetyl phosphate <=> Acetate. Acetyl phosphate + H2O <=> Acetate + Orthophosphate (R00317, EC 3.6.1.7). Catalysed by acylphosphatase: PADK2_20920.
  Pyruvate <=> Acetyl-CoA. Pyruvate + CoA + NAD+ <=> Acetyl-CoA + CO2 + NADH + H+ (R00209, EC 1.2.1.104). Catalysed by pyruvate dehydrogenase E1 component: aceE (PADK2_26570); dihydrolipoyl dehydrogenase: PADK2_14025, PADK2_17770, PADK2_25630; pyruvate dehydrogenase E2 component (dihydrolipoyllysine-residue acetyltransferase): PADK2_26575.
  Pyruvate <=> (R)-Lactate. (R)-Lactate + Acceptor <=> Pyruvate + Reduced acceptor (R00297, EC 1.1.99.6). Catalysed by D-lactate dehydrogenase: PADK2_25330.
  Pyruvate <=> (R)-Lactate. (R)-Lactate + NAD+ <=> Pyruvate + NADH + H+ (R00704, EC 1.1.1.28). Catalysed by D-lactate dehydrogenase: PADK2_21070.
  Pyruvate <=> L-Cysteine. L-Cysteine + H2O <=> Hydrogen sulfide + Pyruvate + Ammonia (R00782, EC 4.4.1.1, 4.4.1.28). Catalysed by cystathionine gamma-lyase: PADK2_02015; L-cysteine desulfidase: PADK2_20375.
  L-Cystine <=> Thiocysteine. L-Cystine + H2O <=> Pyruvate + Ammonia + Thiocysteine (R02408, EC 4.4.1.1). Catalysed by cystathionine gamma-lyase: PADK2_02015.
  L-Cysteate <=> 3-Sulfopyruvate. L-Cysteate + 2-Oxoglutarate <=> 3-Sulfopyruvate + L-Glutamate (R02433, EC 2.6.1.1). Catalysed by aspartate aminotransferase: PADK2_21350.
  D-Alanine <=> D-Alanyl-D-alanine. ATP + 2 D-Alanine <=> ADP + Orthophosphate + D-Alanyl-D-alanine (R01150, EC 6.3.2.4). Catalysed by D-alanine-D-alanine ligase: ddl (PADK2_22980).
  Pyruvate <=> Mercaptopyruvate. Mercaptopyruvate + Thioredoxin <=> Hydrogen sulfide + Pyruvate + Thioredoxin disulfide (R03105, EC 2.8.1.2). Catalysed by thiosulfate/3-mercaptopyruvate sulfurtransferase: PADK2_19180, PADK2_26270.
  Pyruvate <=> Acetate. Pyruvate + Ubiquinone + H2O <=> Acetate + Ubiquinol + CO2 (R03145, EC 1.2.5.1). Catalysed by pyruvate dehydrogenase (quinone): PADK2_15145, PADK2_28220.
  3-Sulfinylpyruvate <=> 3-Sulfino-L-alanine. 3-Sulfino-L-alanine + 2-Oxoglutarate <=> 3-Sulfinylpyruvate + L-Glutamate (R02619, EC 2.6.1.1). Catalysed by aspartate aminotransferase: PADK2_21350.
  L-Cysteine + [Enzyme]-cysteine <=> [Enzyme]-S-sulfanylcysteine. [Enzyme]-cysteine + L-Cysteine <=> [Enzyme]-S-sulfanylcysteine + L-Alanine (R07460, EC 2.8.1.7). Catalysed by cysteine desulfurase: PADK2_05255, PADK2_15335.
  Mercaptopyruvate <=> L-Cysteine. L-Cysteine + 2-Oxoglutarate <=> Mercaptopyruvate + Glutamate (R00896, EC 2.6.1.1). Catalysed by aspartate aminotransferase: PADK2_21350.
  Phosphoenolpyruvate <=> Pyruvate. Nucleoside triphosphate + Pyruvate <=> NDP + Phosphoenolpyruvate (R02320, EC 2.7.1.40). Catalysed by pyruvate kinase: PADK2_18230, PADK2_22560.
  Oxaloacetate <=> L-Aspartate. L-Aspartate + H2O + Oxygen <=> Oxaloacetate + Ammonia + Hydrogen peroxide (R00357, EC 1.4.3.16). Catalysed by L-aspartate oxidase: PADK2_21890.
  Glyoxylate <=> Glycolate. Glycolate + NAD+ <=> Glyoxylate + NADH + H+ (R00717, EC 1.1.1.29). Catalysed by glycerate dehydrogenase: PADK2_24575.
  2-Oxoglutarate <=> Succinyl-CoA. 2-Oxoglutarate + CoA + NAD+ <=> Succinyl-CoA + CO2 + NADH + H+ (R08549, EC 1.2.1.105). Catalysed by 2-oxoglutarate dehydrogenase E1 component: sucA; dihydrolipoyl dehydrogenase: PADK2_14025, PADK2_17770, PADK2_25630; 2-oxoglutarate dehydrogenase E2 component (dihydrolipoamide succinyltransferase): PADK2_17775.
  D-Glutamate <=> D-Glutamine. D-Glutamine + H2O <=> D-Glutamate + Ammonia (R01579, EC 3.5.1.2, 3.5.1.38). Catalysed by glutaminase: PADK2_17520; glutamin-(asparagin-)ase: PADK2_18955.
  (3S)-Citramalyl-CoA <=> Itaconyl-CoA. (3S)-Citramalyl-CoA <=> Itaconyl-CoA + H2O (R02491, EC 4.2.1.56). Catalysed by itaconyl-CoA hydratase / mesaconyl-C4 CoA hydratase: PADK2_21310.
  (3S)-Citramalyl-CoA <=> (S)-2-Methylmalate. Succinyl-CoA + (S)-2-Methylmalate <=> Succinate + (3S)-Citramalyl-CoA (R03154, EC 2.8.3.22). Catalysed by itaconate CoA-transferase: PADK2_21290.
  Long-chain acyl-[acyl-carrier protein] <=> 5'-Methylthioadenosine. Acyl-[acyl-carrier protein] + S-Adenosyl-L-methionine <=> Acyl-carrier protein + 5'-Methylthioadenosine + N-Acyl-L-homoserine lactone (R08940, EC 2.3.1.184). Catalysed by acyl homoserine lactone synthase: PADK2_18565; acyl homoserine lactone synthase: PADK2_06880.
  5'-Methylthioadenosine <=> 5'-S-Methyl-5'-thioinosine. 5'-Methylthioadenosine + H2O <=> 5'-S-Methyl-5'-thioinosine + Ammonia (R09660, EC 3.5.4.31). Catalysed by 5-methylthioadenosine/S-adenosylhomocysteine deaminase: PADK2_08485.
  5'-S-Methyl-5'-thioinosine <=> S-Methyl-5-thio-D-ribose 1-phosphate. 5'-S-Methyl-5'-thioinosine + Orthophosphate <=> Hypoxanthine + S-Methyl-5-thio-D-ribose 1-phosphate (R09668, EC 2.4.2.44). Catalysed by 5'-methylthioinosine phosphorylase: PADK2_09325.
  2-Methylpropanoyl-CoA <=> 2-Methylprop-2-enoyl-CoA. 2-Methylpropanoyl-CoA + Acceptor <=> 2-Methylprop-2-enoyl-CoA + Reduced acceptor (R02661, EC 1.3.8.1, 1.3.8.7). Catalysed by butyryl-CoA dehydrogenase: PADK2_12470; acyl-CoA dehydrogenase: PADK2_12480, PADK2_18045, PADK2_21305, PADK2_26385, PADK2_26465.
  2-Methylprop-2-enoyl-CoA <=> (S)-3-Hydroxyisobutyryl-CoA. 2-Methylprop-2-enoyl-CoA + H2O <=> (S)-3-Hydroxyisobutyryl-CoA (R04224, EC 4.2.1.17). Catalysed by enoyl-CoA hydratase: PADK2_06385, PADK2_17565; 3-hydroxyacyl-CoA dehydrogenase / enoyl-CoA hydratase / 3-hydroxybutyryl-CoA epimerase: PADK2_17005; 3-hydroxyacyl-CoA dehydrogenase / enoyl-CoA hydratase / 3-hydroxybutyryl-CoA epimerase / enoyl-CoA isomerase: fadB.
  (S)-3-Hydroxyisobutyrate <=> (S)-Methylmalonate semialdehyde. (S)-3-Hydroxyisobutyrate + NAD+ <=> (S)-Methylmalonate semialdehyde + NADH + H+ (R05066, EC 1.1.1.31). Catalysed by 3-hydroxyisobutyrate dehydrogenase: PADK2_06505.
  (S)-Methylmalonate semialdehyde <=> Propanoyl-CoA. (S)-Methylmalonate semialdehyde + CoA + NAD+ <=> Propanoyl-CoA + CO2 + NADH + H+ (R00935, EC 1.2.1.27). Catalysed by malonate-semialdehyde dehydrogenase (acetylating) / methylmalonate-semialdehyde dehydrogenase: PADK2_00665, PADK2_06500, PADK2_21965.
  (S)-Methylmalonate semialdehyde <=> Methylmalonate. (S)-Methylmalonate semialdehyde + NAD+ + H2O <=> Methylmalonate + NADH + H+ (R03869, EC 1.2.1.3). Catalysed by aldehyde dehydrogenase (NAD+): PADK2_25985.
  (S)-Methylmalonate semialdehyde <=> L-3-Aminoisobutanoate. L-Alanine + (S)-Methylmalonate semialdehyde <=> Pyruvate + L-3-Aminoisobutanoate (R04187, EC 2.6.1.18). Catalysed by beta-alanine--pyruvate transaminase: PADK2_00675, PADK2_28300.
  2-Methylpropanoyl-CoA <=> [Dihydrolipoyllysine-residue (2-methylpropanoyl)transferase] S-(2-methylpropanoyl)dihydrolipoyllysine. 2-Methylpropanoyl-CoA + Enzyme N6-(dihydrolipoyl)lysine <=> CoA + [Dihydrolipoyllysine-residue (2-methylpropanoyl)transferase] S-(2-methylpropanoyl)dihydrolipoyllysine (R02662, EC 2.3.1.168). Catalysed by 2-oxoisovalerate dehydrogenase E2 component (dihydrolipoyl transacylase): PADK2_07185, PADK2_14030.
